Ether lipid metabolism - Pteropus vampyrus (Indian flying fox)
KEGG pathway pgig00565
Organism: Pteropus vampyrus (Indian flying fox) (Eukaryotes > Animals > Mammals > Chiroptera)
The steps and any description are KEGG's general ones. This genome's genes are matched to them by orthology.
Class: Metabolism > Lipid metabolism

[Sulfoglycolipids biosynthesis, ceramide/1-alkyl-2-acylglycerol => sulfatide/seminolipid (module M00067, complete in this genome)]
1. N-Acylsphingosine => Galactosylceramide. UDP-alpha-D-galactose + N-Acylsphingosine <=> UDP + Galactosylceramide (R01500, EC 2.4.1.47). Catalysed by ceramide galactosyltransferase: UGT8 (120589341).
2. Galactosylceramide => Sulfatide. 3'-Phosphoadenylyl sulfate + Galactosylceramide <=> Adenosine 3',5'-bisphosphate + Sulfatide (R04017, EC 2.8.2.11). Catalysed by galactosylceramide sulfotransferase: GAL3ST1 (120601878).
3. New starting compound: 1-Alkyl-2-acylglycerol => Galactosyl-1-alkyl-2-acylglycerol. 1-Alkyl-2-acylglycerol + UDP-alpha-D-galactose <=> Galactosyl-1-alkyl-2-acylglycerol + UDP (R10804, EC 2.4.1.47). Catalysed by ceramide galactosyltransferase: UGT8.
4. Galactosyl-1-alkyl-2-acylglycerol => Seminolipid. 3'-Phosphoadenylyl sulfate + Galactosyl-1-alkyl-2-acylglycerol <=> Adenosine 3',5'-bisphosphate + Seminolipid (R10805, EC 2.8.2.11). Catalysed by galactosylceramide sulfotransferase: GAL3ST1.

[Further reactions]
  1-(1-Alkenyl)-sn-glycero-3-phosphocholine => sn-Glycero-3-phosphocholine. 1-(1-Alkenyl)-sn-glycero-3-phosphocholine + H2O <=> Aldehyde + sn-Glycero-3-phosphocholine (R02745, EC 3.3.2.2). Catalysed by alkenylglycerophosphocholine hydrolase: TMEM86B (120598353), TMEM86A (120604646).
  sn-Glycero-3-phosphoethanolamine => 1-(1-Alkenyl)-sn-glycero-3-phosphoethanolamine. 1-(1-Alkenyl)-sn-glycero-3-phosphoethanolamine + H2O <=> Aldehyde + sn-Glycero-3-phosphoethanolamine (R03415, EC 3.3.2.2). Catalysed by alkenylglycerophosphocholine hydrolase: TMEM86B, TMEM86A.
  1-(1-Alkenyl)-sn-glycero-3-phosphoethanolamine => O-1-Alk-1-enyl-2-acyl-sn-glycero-3-phosphoethanolamine. Acyl-CoA + 1-(1-Alkenyl)-sn-glycero-3-phosphoethanolamine <=> CoA + O-1-Alk-1-enyl-2-acyl-sn-glycero-3-phosphoethanolamine (R04413, EC 2.3.1.121). Catalysed by lysophospholipid acyltransferase: LPCAT4 (120587241).
  O-1-Alk-1-enyl-2-acyl-sn-glycero-3-phosphoethanolamine => 1-(1-Alkenyl)-sn-glycero-3-phosphoethanolamine. O-1-Alk-1-enyl-2-acyl-sn-glycero-3-phosphoethanolamine + H2O <=> 1-(1-Alkenyl)-sn-glycero-3-phosphoethanolamine + Carboxylate (R07379, EC 3.1.1.4). Catalysed by secretory phospholipase A2: PLA2G12A (120591221), PLA2G2D (120595974), PLA2G5 (120596001), PLA2G2F (120596097), PLA2G2C (120596113), PLA2G2E (120596230), PLA2G2A (120596248), PLA2G3 (120602005), PLA2G1B (120606701), PLA2G12B (120609522), 120620420; phospholipase B1, membrane-associated: PLB1 (120621815); cytosolic phospholipase A2: PLA2G4A (120617546), PLA2G4F (120622753), PLA2G4E (120622754), PLA2G4D (120622755), PLA2G4B (120622836); calcium-independent phospholipase A2: PLA2G6 (120614822); HRAS-like suppressor 3: 120600868.
  1-(1-Alkenyl)-sn-glycero-3-phosphoethanolamine => 1-(1-Alkenyl)-sn-glycerol. 1-(1-Alkenyl)-sn-glycero-3-phosphoethanolamine + H2O <=> 1-(1-Alkenyl)-sn-glycerol + Ethanolamine phosphate (R07380, EC 3.1.4.-). Catalysed by ectonucleotide pyrophosphatase/phosphodiesterase family member 6: ENPP6 (120618430).
  1-(1-Alkenyl)-sn-glycero-3-phosphoethanolamine => 1-(1-Alkenyl)-sn-glycero-3-phosphate. 1-(1-Alkenyl)-sn-glycero-3-phosphoethanolamine + H2O <=> 1-(1-Alkenyl)-sn-glycero-3-phosphate + Ethanolamine (R07388, EC 3.1.4.39). Catalysed by ectonucleotide pyrophosphatase/phosphodiesterase family member 2: ENPP2 (120595452); lysophospholipase D: GDPD3 (120620122), GDPD1 (120620820).
  O-1-Alk-1-enyl-2-acyl-sn-glycero-3-phosphoethanolamine <=> 1-Alkenyl-2-acylglycerol. O-1-Alk-1-enyl-2-acyl-sn-glycero-3-phosphoethanolamine + CMP <=> 1-Alkenyl-2-acylglycerol + CDP-ethanolamine (R07384, EC 2.7.8.1). Catalysed by ethanolaminephosphotransferase: SELENOI (120621873); choline/ethanolamine phosphotransferase: CEPT1 (120585016).
  O-1-Alk-1-enyl-2-acyl-sn-glycero-3-phosphoethanolamine => 2-Acyl-1-(1-alkenyl)-sn-glycero-3-phosphate. O-1-Alk-1-enyl-2-acyl-sn-glycero-3-phosphoethanolamine + H2O <=> 2-Acyl-1-(1-alkenyl)-sn-glycero-3-phosphate + Ethanolamine (R07385, EC 3.1.4.4). Catalysed by phospholipase D1/2: PLD1 (120604387), PLD2 (120607875); phospholipase D3/4: PLD3 (120595645), PLD4 (120613962).
  1-Alkyl-2-acetyl-sn-glycerol => 2-Acetyl-1-alkyl-sn-glycero-3-phosphocholine. CDP-choline + 1-Alkyl-2-acetyl-sn-glycerol <=> CMP + 2-Acetyl-1-alkyl-sn-glycero-3-phosphocholine (R04321, EC 2.7.8.2). Catalysed by diacylglycerol cholinephosphotransferase: CHPT1 (120614962); choline/ethanolamine phosphotransferase: CEPT1.
  2-Acetyl-1-alkyl-sn-glycero-3-phosphocholine => 1-Organyl-2-lyso-sn-glycero-3-phosphocholine. 2-Acetyl-1-alkyl-sn-glycero-3-phosphocholine + H2O <=> 1-Organyl-2-lyso-sn-glycero-3-phosphocholine + Acetate (R04452, EC 3.1.1.47). Catalysed by platelet-activating factor acetylhydrolase: PLA2G7 (120596086); platelet-activating factor acetylhydrolase IB subunit alpha: PAFAH1B1 (120621185); platelet-activating factor acetylhydrolase IB subunit beta/gamma: PAFAH1B3 (120592384), PAFAH1B2 (120622027).
  1-Organyl-2-lyso-sn-glycero-3-phosphocholine => 2-Acetyl-1-alkyl-sn-glycero-3-phosphocholine. Acetyl-CoA + 1-Organyl-2-lyso-sn-glycero-3-phosphocholine <=> CoA + 2-Acetyl-1-alkyl-sn-glycero-3-phosphocholine (R03437, EC 2.3.1.67). Catalysed by lysophosphatidylcholine acyltransferase / lyso-PAF acetyltransferase: 120583148, LPCAT1 (120586140), LPCAT2 (120617294); lysophospholipid acyltransferase: LPCAT4.
  1-Organyl-2-lyso-sn-glycero-3-phosphocholine => 1-Radyl-2-acyl-sn-glycero-3-phosphocholine. Acyl-CoA + 1-Organyl-2-lyso-sn-glycero-3-phosphocholine <=> CoA + 1-Radyl-2-acyl-sn-glycero-3-phosphocholine (R03438, EC 2.3.1.23). Catalysed by lysophosphatidylcholine acyltransferase / lyso-PAF acetyltransferase: 120583148, LPCAT1, LPCAT2.
  1-Radyl-2-acyl-sn-glycero-3-phosphocholine => 1-Organyl-2-lyso-sn-glycero-3-phosphocholine. 1-Radyl-2-acyl-sn-glycero-3-phosphocholine + H2O <=> 1-Organyl-2-lyso-sn-glycero-3-phosphocholine + Carboxylate (R07387, EC 3.1.1.4). Catalysed by secretory phospholipase A2: PLA2G12A, PLA2G2D, PLA2G5, PLA2G2F, PLA2G2C, PLA2G2E, PLA2G2A, PLA2G3, PLA2G1B, PLA2G12B, 120620420; phospholipase B1, membrane-associated: PLB1; cytosolic phospholipase A2: PLA2G4A, PLA2G4F, PLA2G4E, PLA2G4D, PLA2G4B; calcium-independent phospholipase A2: PLA2G6; HRAS-like suppressor 3: 120600868.
  2-Acyl-1-alkyl-sn-glycero-3-phosphate => 1-Alkyl-2-acylglycerol. 2-Acyl-1-alkyl-sn-glycero-3-phosphate + H2O <=> 1-Alkyl-2-acylglycerol + Orthophosphate (R04162, EC 3.1.3.4). Catalysed by phospholipid phosphatase: PLPP2 (120599576), PLPP1 (120608183), PLPP3 (120621720).
  1-Alkyl-2-acylglycerol => 1-Alkyl-2-acylglycerophosphoethanolamine. CDP-ethanolamine + 1-Alkyl-2-acylglycerol <=> CMP + 1-Alkyl-2-acylglycerophosphoethanolamine (R06364, EC 2.7.8.1). Catalysed by ethanolaminephosphotransferase: SELENOI; choline/ethanolamine phosphotransferase: CEPT1.
  1-Alkyl-2-acylglycerophosphoethanolamine => O-1-Alk-1-enyl-2-acyl-sn-glycero-3-phosphoethanolamine. 1-Alkyl-2-acylglycerophosphoethanolamine + 2 Ferrocytochrome b5 + Oxygen + 2 H+ <=> O-1-Alk-1-enyl-2-acyl-sn-glycero-3-phosphoethanolamine + 2 Ferricytochrome b5 + 2 H2O (R04571, EC 1.14.19.77). Catalysed by plasmanylethanolamine desaturase: PEDS1 (120603799).
  1-Alkyl-2-acylglycerol => 1-Radyl-2-acyl-sn-glycero-3-phosphocholine. 1-Alkyl-2-acylglycerol + CDP-choline <=> 1-Radyl-2-acyl-sn-glycero-3-phosphocholine + CMP (R07389, EC 2.7.8.2). Catalysed by diacylglycerol cholinephosphotransferase: CHPT1; choline/ethanolamine phosphotransferase: CEPT1.
  Acylglycerone phosphate => O-Alkylglycerone phosphate. Acylglycerone phosphate + Long-chain alcohol <=> O-Alkylglycerone phosphate + Long-chain acid anion (R04311, EC 2.5.1.26). Catalysed by alkyldihydroxyacetonephosphate synthase: AGPS (120597084).

[Modules complete in this genome]
  Sulfoglycolipids biosynthesis, ceramide/1-alkyl-2-acylglycerol => sulfatide/seminolipid (M00067)
